EMBL GEMs Leminorella grimontii ATCC 33999 DSM 5078: Pentose phosphate pathway
Organism: Leminorella grimontii ATCC 33999 DSM 5078
12 reactions and 17 genes.
The model file names no subsystems; reactions are grouped by the subsystem or pathway that their identifiers have in BiGG, VMH, KEGG or MetaCyc, so a group may be only a fragment of its pathway.

- D-Glucose 6-phosphate + Nicotinamide adenine dinucleotide phosphate ⇌ 6-phospho-D-glucono-1,5-lactone + H+ + Nicotinamide adenine dinucleotide phosphate - reduced in the cytosol. Glucose 6-phosphate dehydrogenase (EC 1.1.1.49), encoded by WP_027273341.1.
- 6-phospho-D-glucono-1,5-lactone + H2O → 6-Phospho-D-gluconate + H+ in the cytosol. 6-phosphogluconolactonase (EC 3.1.1.31), encoded by WP_027273194.1 or WP_027273340.1.
- 6-Phospho-D-gluconate → 2-Dehydro-3-deoxy-D-gluconate 6-phosphate + H2O in the cytosol. 6-phosphogluconate dehydratase (EC 4.2.1.12), encoded by WP_027275456.1.
- 2-Dehydro-3-deoxy-D-gluconate 6-phosphate → Glyceraldehyde 3-phosphate + Pyruvate in the cytosol. 2-dehydro-3-deoxy-phosphogluconate aldolase (EC 4.1.2.55), encoded by WP_027273339.1 or WP_027273912.1.
- Glyceraldehyde 3-phosphate + Sedoheptulose 7-phosphate ⇌ D-Erythrose 4-phosphate + D-Fructose 6-phosphate in the cytosol. Transaldolase (EC 2.2.1.2), encoded by WP_027274756.1 or WP_027275056.1.
- Sedoheptulose 1,7-bisphosphate ⇌ Dihydroxyacetone phosphate + D-Erythrose 4-phosphate in the cytosol. Sedoheptulose 1,7-bisphosphate D-glyceraldehyde-3-phosphate-lyase (EC 4.1.2.13), encoded by WP_027275591.1.
- D-Erythrose 4-phosphate + D-Xylulose 5-phosphate ⇌ D-Fructose 6-phosphate + Glyceraldehyde 3-phosphate in the cytosol. Transketolase (EC 2.2.1.1), encoded by WP_027273674.1 and WP_036023504.1.
- Alpha-D-Ribose 5-phosphate + D-Xylulose 5-phosphate ⇌ Glyceraldehyde 3-phosphate + Sedoheptulose 7-phosphate in the cytosol. Transketolase (EC 2.2.1.1), encoded by WP_027273674.1 and WP_036023504.1.
- ATP + Sedoheptulose 7-phosphate → ADP + H+ + Sedoheptulose 1,7-bisphosphate in the cytosol. Phosphofructokinase (s7p) (EC 2.7.1.11), encoded by WP_027273604.1.
- 6-Phospho-D-gluconate + Nicotinamide adenine dinucleotide phosphate → CO2 + Nicotinamide adenine dinucleotide phosphate - reduced + D-Ribulose 5-phosphate in the cytosol. Phosphogluconate dehydrogenase (EC 1.1.1.44), encoded by WP_027274466.1.
- D-Ribulose 5-phosphate ⇌ D-Xylulose 5-phosphate in the cytosol. Ribulose 5-phosphate 3-epimerase (EC 5.1.3.1), encoded by WP_027273506.1 or WP_027274139.1.
- Alpha-D-Ribose 5-phosphate ⇌ D-Ribulose 5-phosphate in the cytosol. Ribose-5-phosphate isomerase (EC 5.3.1.6), encoded by WP_027275055.1 or WP_027275583.1.

Genes: WP_027273339.1, WP_027273912.1, WP_027275456.1, WP_027275591.1, WP_027273341.1, WP_027274466.1, WP_027273604.1, WP_027273194.1, WP_027273340.1, WP_027273506.1, WP_027274139.1, WP_027275055.1, WP_027275583.1, WP_027274756.1, WP_027275056.1, WP_027273674.1, WP_036023504.1